SRR9222120.asm1 (Gibbons-Lab/2021_microbiome_course_data): Starch and sucrose metabolism
Organism: an organism or community that the file does not name
15 reactions and 15 genes.
The model file names no subsystems; reactions are grouped by the subsystem or pathway that their identifiers have in BiGG, VMH, KEGG or MetaCyc, so a group may be only a fragment of its pathway.

reaction | equation | compartment | EC | gene rule | PMID
6PHBG_2 | Cellobiose 6 phosphate C12H21O14P + H2O → D-Glucose 6-phosphate + D-Glucose + 2 H+ | cytosol | - | k141_32_76 or k141_65_75 or k141_85_35 | -
Beta-fructofuranosidase | H2O + Alpha,alpha'-Trehalose 6-phosphate ⇌ D-Fructose + D-Glucose 6-phosphate | cytosol | - | k141_32_76 | -
Maltose 6  phosphate glucosidase | H2O + Maltose 6'-phosphate ⇌ D-Glucose 6-phosphate + D-Glucose | cytosol | 3.2.1.122 | k141_32_76 or k141_65_75 | -
Beta-glucosidase | Cellobiose + H2O ⇌ 2 D-Glucose | cytosol | 3.2.1.21, 3.2.1.74 | k141_3_187 or k141_85_35 | -
Beta-glucoside kinase | ATP + Cellobiose + H2O → ADP + D-Glucose 6-phosphate + D-Glucose + H+ | cytosol | - | k141_54_12 | -
FFSD_2 | H2O + Sucrose 6-phosphate → Beta-D-fructose + D-Glucose 6-phosphate | cytosol | - | k141_3_150 | -
Glycogen synthase  ADPGlc   4 units | 4 ADPglucose → 4 ADP + Glycogen 4 units linear glucan + 4 H+ | cytosol | - | k141_101_101 | -
1 4 alpha glucan branching enzyme  glyg4n   bglyg4n | Glycogen 4 units linear glucan → Branching glycogen 4 units | cytosol | - | k141_103_18 | -
Glycogen debranching enzyme  bglyg4n   glyg4n | Branching glycogen 4 units → Glycogen 4 units linear glucan | cytosol | - | k141_25_5 | -
Isoamylase | Branching glycogen 4 units + H2O → Maltotetraose | cytosol | - | k141_25_5 | -
RXN-12960 | ATP + Maltose ⇌ ADP + H+ + Alpha-maltose 1-phosphate | cytosol | - | k141_59_1 | -
Maltosyltransferase  4 units specific | 2 Alpha-maltose 1-phosphate → Glycogen 4 units linear glucan + 2 Phosphate | cytosol | - | k141_3_25 | -
Alpha glucosidase | H2O + Maltose → 2 D-Glucose | cytosol | 3.2.1.20 | k141_138_94 or k141_32_76 or k141_80_8 | -
MNXR86162 | Maltose + Phosphate → H2O + Maltose 6'-phosphate | cytosol | - | k141_20_32 | -
PGMT_2 | Beta D Glucose 1 phosphate → D-Glucose 6-phosphate | cytosol | - | k141_25_78 | -